# Serine Biosynthesis and Metabolism (PW339903)

Organism: Butyricimonas synergistica DSM 23225
Category: Metabolic
Propagated by homology from PW000809

## Description
Serine biosynthesis is a major metabolic pathway in E. coli. Its end product, serine, is not only used in protein synthesis, but also as a precursor for the biosynthesis of glycine, cysteine, tryptophan, and phospholipids. In addition, it directly or indirectly serves as a source of one-carbon units for the biosynthesis of various compounds. The biosynthesis of serine starts with 3-phosphoglyceric acid being metabolized by a NAD driven D-3-phosphoglycerate dehydrogenase / α-ketoglutarate reductase resulting in the release of a NADH, a hydrogen ion and a phosphohydroxypyruvic acid. The latter compound then interacts with an L-glutamic acid through a 3-phosphoserine aminotransferase / phosphohydroxythreonine aminotransferase resulting in oxoglutaric acid and DL-D-phosphoserine. The DL-D-phosphoserine can also be imported into the cytoplasm through a phosphonate ABC transporter. The DL-D-phosphoserine is dephosphorylated by interacting with a water molecule through a phosphoserine phosphatase resulting in the release of a phosphate and an L-serine L-serine is then metabolized by being dehydrated through either a L-serine dehydratase 2 or a L-serine dehydratase 1 resulting in the release of a water molecule, a hydrogen ion and a 2-aminoacrylic acid. The latter compound is an isomer of a 2-iminopropanoate which reacts spontaneously with a water molecule and a hydrogen ion resulting in the release of Ammonium and pyruvic acid. Pyruvic acid then interacts with a coenzyme A through a NAD driven pyruvate dehydrogenase complex resulting in the release of a NADH, a carbon dioxide and an acetyl-CoA.